YL44 (AGStecher/OMM12-Resource): L-glutamate degradation V (via hydroxyglutarate)
Organism: Akkermansia muciniphila
9 reactions and 3 genes.

1. L-Glutamate:NAD+ oxidoreductase (deaminating) (rxn00182_c0), EC 1.4.1.3
   H2O + NAD + L-Glutamate <-> H+ + NH3 + NADH + 2-Oxoglutarate  (cytosol)
   Genes: QQR34120_1

2. (S)-alpha-hydroxyglutarate dehydrogenase (rxn10432_c0), EC 1.1.1.399
   NAD + (S)-2-Hydroxyglutarate <-> H+ + NADH + 2-Oxoglutarate  (cytosol)
   Genes: QQR32832_1

3. rxn11732 (rxn11732_c0), EC 1.1.1.399
   NAD + 2-Hydroxyglutarate <-> H+ + NADH + 2-Oxoglutarate  (cytosol)
   Genes: QQR32832_1

4. KETOGLUTREDUCT-RXN (rxn15726_c0), EC 1.1.1.399
   NAD + (R)-2-Hydroxyglutarate <-> H+ + NADH + 2-Oxoglutarate  (cytosol)
   Genes: QQR32832_1

5. Butanoyl-CoA:acetate CoA-transferase (rxn00875_c0), EC 2.8.3.1, 2.8.3.8
   Acetate + Butyryl-CoA <-> Acetyl-CoA + Butyrate  (cytosol)
   Genes: QQR33342_1

6. Acetoacetyl-CoA:acetate CoA-transferase (rxn00990_c0), EC 2.8.3.1, 2.8.3.8
   Acetate + Acetoacetyl-CoA <-> Acetyl-CoA + Acetoacetate  (cytosol)
   Genes: QQR33342_1

7. 3-hydroxy-5-oxohexanoyl-CoA:acetate CoA-transferase (rxn07623_c0), EC 2.8.3.1, 2.8.3.8
   H+ + Acetyl-CoA + 3-Hydroxy-5-oxohexanoate <-> Acetate + 3-Hydroxy-5-oxohexanoyl-CoA  (cytosol)
   Genes: QQR33342_1

8. Acyl-CoA:acetate CoA-transferase (rxn05833_c0), EC 2.8.3.1, 2.8.3.8
   Acetate + Acyl-CoA -> H+ + Acetyl-CoA + Alkanate  (cytosol)
   Genes: QQR33342_1

9. Acetyl-CoA:hexanoate-CoA transferase (rxn08733_c0), EC 2.8.3.1, 2.8.3.8
   Acetyl-CoA + Hexanoate <-> Acetate + Hexanoyl-CoA  (cytosol)
   Genes: QQR33342_1

Genes: QQR34120_1, QQR33342_1, QQR32832_1